Geraniol degradation in Escherichia coli EC4439
Subsystem of AGORA2 Escherichia coli EC4439, a genome-scale metabolic model of Escherichia coli EC4439, version 2.01. It holds 4 reactions and 8 genes.

1. geranyl-diphosphate diphosphate-lyase [(3R)-linalool-forming] (GDPDPL)
   Geranyl diphosphate + H2O <-> (3R)-Linalool + Diphosphate  (cytosol)
   Genes: WP_000424181.1 or ECEC4439_RS20345

2. geranial:NAD+ oxidoreductase (GRNLOR)
   H2O + NAD+ + trans-Citral <-> Geranic acid + 2 H+ + NADH  (cytosol)
   Genes: WP_000799956.1 or ECEC4439_RS05860

3. 3-hydroxy-5-methylhex-4-enoyl-CoA:NAD+ oxidoreductase (HMHOR)
   3-Hydroxy-5-methylhex-4-enoyl-CoA + NAD+ <-> 5-Methyl-3-oxo-4-hexenoyl-CoA + H+ + NADH  (cytosol)
   Genes: ECEC4439_RS11250 or ECEC4439_RS03505

4. 3-hydroxy-3-(4-methylpent-3-en-1-yl)glutaryl-CoA acetate-lyase (HMPGCOAAL)
   3-Hydroxy-3-(4-methylpent-3-en-1-yl)glutaryl-CoA <-> 7-Methyl-3-oxo-6-octenoyl-CoA + Acetate  (cytosol)
   Genes: ECEC4439_RS06750 or WP_000224714.1

Genes: WP_000424181.1, ECEC4439_RS20345, WP_000799956.1, ECEC4439_RS05860, ECEC4439_RS11250, ECEC4439_RS03505, ECEC4439_RS06750, WP_000224714.1